AGORA2 Enterococcus durans FB129 CNAB 4: Cell wall biosynthesis
Organism: Enterococcus durans FB129 CNAB 4
57 reactions and 26 genes.

reaction | equation | compartment | EC | gene rule | PMID
CDP-glycerol polyglycerophosphate glycerophosphotransferase | N-Acetyl-beta-D-mannosaminyl-1,4-N-acetyl-D- glucosaminyldiphosphoundecaprenol + 45 CDPglycerol <=> 45 CMP + 45 H+ + Prenol-45n teichoic acid | cytosol | - | - | -
D-alanine-polyphosphoribitol ligase | 45 D-alanine + 45 ATP + Prenol-45n teichoic acid => 45 AMP + 45 H2O + 45 Diphosphate + Prenol-45n teichoic acid-alanine substituted | cytosol | - | (HMPREF9307_RS06065 or HMPREF9307_RS06060) and HMPREF9307_RS06045 and HMPREF9307_RS06050 and HMPREF9307_RS06055 | -
Teichoic acid D-alanine substituted export | Peptidoglycan polymer (n-1 subunits) + Prenol-45n teichoic acid-alanine substituted <=> glycerol teichoic acid (n=45), linked, D-ala substituted + Undecaprenyl phosphate | cytosol | - | (HMPREF9307_RS05630 or HMPREF9307_RS07445) and HMPREF9307_RS05635 | -
UDP-N-acetylglucosamine:undecaprenylphosphate N-acetylglucosamine -1-phosphate transferase | UDP-N-acetyl-alpha-D-glucosamine(2-) + Undecaprenyl phosphate => UMP + Undecaprenyl diphospho N-acetyl-glucosamine | cytosol | 2.7.8.33 | HMPREF9307_RS05685 | -
Minor teichoic acid synthesis (n=30) | H2O + 30 UDP-N-acetyl-D-galactosamine(2-) + 30 UDPglucose <=> minor teichoic acid (acetylgalactosamine glucose phosphate, n=30) + 30 UDP + 30 UMP | cytosol | - | - | -
phospho-N-acetylmuramoyl-pentapeptide-transferase (gamma-glutamate) | UDP-N-acetylmuramoyl-L-alanyl-gamma-D-glutamyl-L-lysyl-D-alanyl-D-alanine + Undecaprenyl phosphate => Undecaprenyl-diphospho-N-acetylmuramoyl-L-alanyl-gamma-D-glutamyl-L-lysyl-D-alanyl-D-alanine + UMP | cytosol | 2.7.8.13 | HMPREF9307_RS05850 | -
UDP-N-acetylglucosamine-N-acetylmuramyl-(pentapeptide)pyrophosphoryl-undecaprenol N-acetylglucosamine transferase | Undecaprenyl-diphospho-N-acetylmuramoyl-L-alanyl-gamma-D-glutamyl-L-lysyl-D-alanyl-D-alanine + UDP-N-acetyl-alpha-D-glucosamine(2-) => H+ + Undecaprenyl-diphospho-N-acetylmuramoyl-(N-acetylglucosamine)-L-alanyl-gamma-D-glutamyl-L-lysyl-D-alanyl-D-alanine + UDP | cytosol | 2.4.1.227 | HMPREF9307_RS05840 | -
glutamine synthetase (uaaGgla) | ATP + Ammonium + Undecaprenyl-diphospho-N-acetylmuramoyl-(N-acetylglucosamine)-L-alanyl-gamma-D-glutamyl-L-lysyl-D-alanyl-D-alanine => ADP + H+ + phosphate + Undecaprenyl-diphospho-N-acetylmuramoyl-(N-acetylglucosamine)-L-alanyl-D-isoglutaminyl-L-lysyl-D-alanyl-D-alanine | cytosol | 6.3.1.2 | HMPREF9307_RS06225 | -
phospho-N-acetylmuramoyl-pentapeptide-transferase (meso-2,6-diaminopimelate) | Undecaprenyl phosphate + UDP-N-acetylmuramoyl-L-alanyl-D-glutamyl-meso-2,6-diaminopimeloyl-D-alanyl-D-alanine => Undecaprenyl-diphospho-N-acetylmuramoyl-L-alanyl-D-glutamyl-meso-2,6-diaminopimeloyl-D-alanyl-D-alanine + UMP | cytosol | 2.7.8.13 | HMPREF9307_RS05850 | -
UDP-N-acetylglucosamine-N-acetylmuramyl-(pentapeptide)pyrophosphoryl-undecaprenol N-acetylglucosamine transferase | UDP-N-acetyl-alpha-D-glucosamine(2-) + Undecaprenyl-diphospho-N-acetylmuramoyl-L-alanyl-D-glutamyl-meso-2,6-diaminopimeloyl-D-alanyl-D-alanine => H+ + Undecaprenyl-diphospho-N-acetylmuramoyl-(N-acetylglucosamine)-L-ala-D-glu-meso-2,6-diaminopimeloyl-D-ala-D-ala + UDP | cytosol | 2.4.1.227 | HMPREF9307_RS05840 | -
glutamine synthetase (uaagmda) | ATP + Ammonium + Undecaprenyl-diphospho-N-acetylmuramoyl-(N-acetylglucosamine)-L-ala-D-glu-meso-2,6-diaminopimeloyl-D-ala-D-ala => ADP + H+ + phosphate + Undecaprenyl-diphospho-N-acetylmuramoyl-(N-acetylglucosamine)-L-alanyl-D-glutaminyl-meso-2,6-diaminopimeloyl-D-alanyl-D-alanine | cytosol | 6.3.1.2 | HMPREF9307_RS06225 | -
Peptidoglycan subunit synthesis | Peptidoglycan polymer (n-1 subunits) + H+ + Undecaprenyl-diphospho-N-acetylmuramoyl-(N-acetylglucosamine)-L-ala-D-glu-meso-2,6-diaminopimeloyl-D-ala-D-ala => Peptidoglycan polymer (n subunits) + CO2 + Undecaprenyl diphosphate | cytosol | - | HMPREF9307_RS14165 or HMPREF9307_RS10365 or HMPREF9307_RS03555 | -
undecaprenyl-diphosphatase | H2O + Undecaprenyl diphosphate => H+ + phosphate + Undecaprenyl phosphate | cytosol | 3.6.1.27 | HMPREF9307_RS03950 | -
Teichoic acid glucose substituted export | Peptidoglycan polymer (n-1 subunits) + Prenol-45n teichoic acid-glucose substituted <=> glycerol teichoic acid (n=45), linked, glucose substituted + Undecaprenyl phosphate | cytosol | - | HMPREF9307_RS05635 and (HMPREF9307_RS07445 or HMPREF9307_RS05630) | -
Teichoic acid unsubstituted export | Peptidoglycan polymer (n-1 subunits) + Prenol-45n teichoic acid <=> glycerol teichoic acid (n=45), linked, unsubstituted + Undecaprenyl phosphate | cytosol | - | (HMPREF9307_RS05630 or HMPREF9307_RS07445) and HMPREF9307_RS05635 | -
Polyglycerol-phosphate alpha-glucosyltransferase | Prenol-45n teichoic acid + 45 UDPglucose <=> 45 H+ + Prenol-45n teichoic acid-glucose substituted + 45 UDP | cytosol | - | - | -
glucosamine-1-phosphate N-acetyltransferase | Acetyl-CoA + D-Glucosamine 1-phosphate => N-Acetyl-D-glucosamine 1-phosphate + CoA + H+ | cytosol | 2.3.1.157 | 883162.3.2409_5_4.peg | -
glutamine synthetase (uaaAgld) | ATP + Ammonium + Undecaprenyl-diphospho-N-acetylmuramoyl-(N-acetylglucosamine)-L-alanyl-D-glutamyl-L-lysyl-D-alanyl-D-alanine => ADP + H+ + phosphate + Undecaprenyl-diphospho-N-acetylmuramoyl-(N-acetylglucosamine)-L-alanyl-D-glutaminyl-L-lysyl-D-alanyl-D-alanine | cytosol | 6.3.1.2 | HMPREF9307_RS06225 | -
Hexadecanoyl(palmitoyl)-glycerol-3-phosphate O-acyltransferase | Glycerol 3-phosphate + fa6coa,Iso-C16:0 CoA Isohexadecanoyl-CoA <=> 1-hexadecanoyl-sn-glycerol 3-phosphate + CoA | cytosol | - | HMPREF9307_RS12150 and HMPREF9307_RS04455 | -
isoheptadecanoyl-UDP-glucosyltransferase (monoglucosyl) | 1,2-Diisoheptadecanoyl-sn-glycerol + UDPglucose <=> H+ + Monoglucosyl-1,2 diisoheptadecanoylglycerol + UDP | cytosol | - | - | -
isoheptadecanoyl-UDP-glucosyltransferase (diglucosyl) | Monoglucosyl-1,2 diisoheptadecanoylglycerol + UDPglucose <=> Diglucosyl-1,2 diisoheptadecanoylglycerol + H+ + UDP | cytosol | - | - | -
isoheptadecanoyl-lipoteichoic acid synthesis (n=24), linked, unsubstituted | 24 CDPglycerol + Diglucosyl-1,2 diisoheptadecanoylglycerol <=> 24 CMP + 24 H+ + Isoheptadecanoyllipoteichoic acid (n=24), linked, unsubstituted | cytosol | 2.7.8.12 | - | -
Isoheptadecanoyl-lipoteichoic acid synthesis n=24 linked glucose substituted | Isoheptadecanoyllipoteichoic acid (n=24), linked, unsubstituted + 24 UDPglucose <=> 24 H+ + Isoheptadecanoyllipoteichoic acid (n=24), linked, glucose substituted + 24 UDP | cytosol | - | - | -
Isoheptadecanoyl-lipoteichoic acid synthesis n=24 unlinked D-alanine substituted | 24 D-alanine + 24 ATP + Isoheptadecanoyllipoteichoic acid (n=24), linked, unsubstituted => 24 AMP + 24 H2O + Isoheptadecanoyllipoteichoic acid (n=24), linked, D-alanine substituted + 24 Diphosphate | cytosol | - | HMPREF9307_RS06045 | -
isoheptadecanoyl-lipoteichoic acid synthesis (n=24), linked, N-acetylglucosamine substituted | Isoheptadecanoyllipoteichoic acid (n=24), linked, unsubstituted + 24 UDP-N-acetyl-alpha-D-glucosamine(2-) <=> 24 H+ + Isoheptadecanoyllipoteichoic acid (n=24), linked, N-acetyl-D-glucosamine + 24 UDP | cytosol | 2.7.8.- | HMPREF9307_RS05685 | -
phosphoglucosamine mutase | D-Glucosamine 1-phosphate <=> D-Glucosamine 6-phosphate | cytosol | 5.4.2.10 | 883162.3.1210_3.peg or 883162.3.2196_3.peg | -
Stearoyl-glycerol-3-phosphate O-acyltransferase | Glycerol 3-phosphate + Stearoyl-CoA (n-C18:0CoA) => 1-octadecanoyl-sn-glycerol 3-phosphate + CoA | cytosol | - | HMPREF9307_RS12150 and HMPREF9307_RS04455 | -
Stearoyl-UDP-glucosyltransferase monoglucosyl | 1,2-Diacyl-sn-glycerol (dioctadecanoyl, n-C18:0) + UDPglucose => H+ + Monoglucosyl-1,2 distearoylglycerol + UDP | cytosol | - | - | -
Stearoyl-UDP-glucosyltransferase diglucosyl | Monoglucosyl-1,2 distearoylglycerol + UDPglucose => Diglucosyl-1,2 distearoylglycerol + H+ + UDP | cytosol | - | - | -
stearoyl-lipoteichoic acid synthesis (n=24), linked, unsubstituted | 24 CDPglycerol + Diglucosyl-1,2 distearoylglycerol <=> 24 CMP + 24 H+ + Stearoyllipoteichoic acid (n=24), linked, unsubstituted | cytosol | 2.7.8.12 | - | -
Stearoyl-lipoteichoic acsd synthesis n=24 linked glucose substituted | Stearoyllipoteichoic acid (n=24), linked, unsubstituted + 24 UDPglucose <=> 24 H+ + Stearoyllipoteichoic acid (n=24), linked, glucose substituted + 24 UDP | cytosol | - | - | -
Stearoyl-lipoteichoic acid synthesis n=24 unlinked D-alanine substituted | 24 D-alanine + 24 ATP + Stearoyllipoteichoic acid (n=24), linked, unsubstituted => 24 AMP + 24 H2O + 24 Diphosphate + Stearoyllipoteichoic acid (n=24), linked, D-alanine substituted | cytosol | - | HMPREF9307_RS06045 | -
stearoyl-lipoteichoic acid synthesis (n=24), linked, N-acetylglucosamine substituted | Stearoyllipoteichoic acid (n=24), linked, unsubstituted + 24 UDP-N-acetyl-alpha-D-glucosamine(2-) <=> 24 H+ + Stearoyllipoteichoic acid (n=24), linked, N-acetyl-D-glucosamine + 24 UDP | cytosol | 2.7.8.- | HMPREF9307_RS05685 | -
Tetradecanoyl-CoA(myristoyl)-glycerol-3-phosphate O-acyltransferase | Glycerol 3-phosphate + Tetradecanoyl-CoA (n-C14:0CoA) <=> 1-tetradecanoyl-sn-glycerol 3-phosphate + CoA | cytosol | - | HMPREF9307_RS12150 and HMPREF9307_RS04455 | -
DTDP-4-Dehydrorhamnose 3, 5-Epimerase | dTDP-4-dehydro-6-deoxy-alpha-D-glucose(2-) => dTDP-4-dehydro-6-deoxy-L-mannose(2-) | cytosol | 5.1.3.13 | HMPREF9307_RS05660 | -
anteisoheptadecanoyl-lipoteichoic acid synthesis (n=24), linked, unsubstituted | 24 CDPglycerol + Diglucosyl-1,2 dianteisoheptadecanoylglycerol <=> Anteisoheptadecanoyllipoteichoic acid (n=24), linked, unsubstituted + 24 CMP + 24 H+ | cytosol | 2.7.8.12 | - | -
Anteisoheptadecanoyl-lipoteichoic acid synthesis n=24 linked glucose substituted | Anteisoheptadecanoyllipoteichoic acid (n=24), linked, unsubstituted + 24 UDPglucose <=> Anteisoheptadecanoyllipoteichoic acid (n=24), linked, glucose substituted + 24 H+ + 24 UDP | cytosol | - | - | -
Anteisoheptadecanoyl-lipoteichoic acid synthesis n=24 unlinked D-alanine substituted | Anteisoheptadecanoyllipoteichoic acid (n=24), linked, unsubstituted + 24 D-alanine + 24 ATP => Anteisoheptadecanoyllipoteichoic acid (n=24), linked, D-alanine substituted + 24 AMP + 24 H2O + 24 Diphosphate | cytosol | - | HMPREF9307_RS06045 | -
anteisoheptadecanoyl-lipoteichoic acid synthesis (n=24), linked, N-acetylglucosamine substituted | Anteisoheptadecanoyllipoteichoic acid (n=24), linked, unsubstituted + 24 UDP-N-acetyl-alpha-D-glucosamine(2-) <=> Anteisoheptadecanoyllipoteichoic acid (n=24), linked, N-acetyl-D-glucosamine + 24 H+ + 24 UDP | cytosol | 2.7.8.- | HMPREF9307_RS05685 | -
Myristoyl-lipoteichoic acid synthesis n=24 unlinked D-alanine substituted | 24 D-alanine + 24 ATP + Myristoyllipoteichoic acid (n=24), linked, unsubstituted => 24 AMP + 24 H2O + Myristoyllipoteichoic acid (n=24), linked, D-alanine substituted + 24 Diphosphate | cytosol | - | HMPREF9307_RS06045 | -
Palmitoyl-lipoteichoic acid synthesis n=24 unlinked D-alanine substituted | 24 D-alanine + 24 ATP + Palmitoyllipoteichoic acid (n=24), linked, unsubstituted => 24 AMP + 24 H2O + Palmitoyllipoteichoic acid (n=24), linked, D-alanine substituted + 24 Diphosphate | cytosol | - | HMPREF9307_RS06045 | -
Anteisopentadecanoyl-lipoteichoic acid synthesis n=24 unlinked D-alanine substituted | Anteisopentadecanoyllipoteichoic acid (n=24), linked, unsubstituted + 24 D-alanine + 24 ATP => Anteisopentadecanoyllipoteichoic acid (n=24), linked, D-alanine substituted + 24 AMP + 24 H2O + 24 Diphosphate | cytosol | - | HMPREF9307_RS06045 | -
Isotetradecanoyl-lipoteichoic acid synthesis n=24 unlinked D-alanine substituted | 24 D-alanine + 24 ATP + Isotetradecanoyllipoteichoic acid (n=24), linked, unsubstituted => 24 AMP + 24 H2O + Isotetradecanoyllipoteichoic acid (n=24), linked, D-alanine substituted + 24 Diphosphate | cytosol | - | HMPREF9307_RS06045 | -
Isopentadecanoyl-lipoteichoic acid synthesis n=24 unlinked D-alanine substituted | 24 D-alanine + 24 ATP + Isopentadecanoyllipoteichoic acid (n=24), linked, unsubstituted => 24 AMP + 24 H2O + Isopentadecanoyllipoteichoic acid (n=24), linked, D-alanine substituted + 24 Diphosphate | cytosol | - | HMPREF9307_RS06045 | -
Isohexadecanoyl-lipoteichoic acid synthesis n=24 unlinked D-alanine substituted | 24 D-alanine + 24 ATP + Isohexadecanoyllipoteichoic acid (n=24), linked, unsubstituted => 24 AMP + 24 H2O + Isohexadecanoyllipoteichoic acid (n=24), linked, D-alanine substituted + 24 Diphosphate | cytosol | - | HMPREF9307_RS06045 | -
myristoyl-lipoteichoic acid synthesis (n=24), linked, N-acetylglucosamine substituted | Myristoyllipoteichoic acid (n=24), linked, unsubstituted + 24 UDP-N-acetyl-alpha-D-glucosamine(2-) <=> 24 H+ + Myristoyllipoteichoic acid (n=24), linked, N-acetyl-D-glucosamine + 24 UDP | cytosol | 2.7.8.- | HMPREF9307_RS05685 | -
palmitoyl-lipoteichoic acid synthesis (n=24), linked, N-acetylglucosamine substituted | Palmitoyllipoteichoic acid (n=24), linked, unsubstituted + 24 UDP-N-acetyl-alpha-D-glucosamine(2-) <=> 24 H+ + Palmitoyllipoteichoic acid (n=24), linked, N-acetyl-D-glucosamine + 24 UDP | cytosol | 2.7.8.- | HMPREF9307_RS05685 | -
anteisopentadecanoyl-lipoteichoic acid synthesis (n=24), linked, N-acetylglucosamine substituted | Anteisopentadecanoyllipoteichoic acid (n=24), linked, unsubstituted + 24 UDP-N-acetyl-alpha-D-glucosamine(2-) <=> Anteisopentadecanoyllipoteichoic acid (n=24), linked, N-acetyl-D-glucosamine + 24 H+ + 24 UDP | cytosol | 2.7.8.- | HMPREF9307_RS05685 | -
isotetradecanoyl-lipoteichoic acid synthesis (n=24), linked, N-acetylglucosamine substituted | Isotetradecanoyllipoteichoic acid (n=24), linked, unsubstituted + 24 UDP-N-acetyl-alpha-D-glucosamine(2-) <=> 24 H+ + Isotetradecanoyllipoteichoic acid (n=24), linked, N-acetyl-D-glucosamine + 24 UDP | cytosol | 2.7.8.- | HMPREF9307_RS05685 | -
isopentadecanoyl-lipoteichoic acid synthesis (n=24), linked, N-acetylglucosamine substituted | Isopentadecanoyllipoteichoic acid (n=24), linked, unsubstituted + 24 UDP-N-acetyl-alpha-D-glucosamine(2-) <=> 24 H+ + Isopentadecanoyllipoteichoic acid (n=24), linked, N-acetyl-D-glucosamine + 24 UDP | cytosol | 2.7.8.- | HMPREF9307_RS05685 | -
isohexadecanoyl-lipoteichoic acid synthesis (n=24), linked, N-acetylglucosamine substituted | Isohexadecanoyllipoteichoic acid (n=24), linked, unsubstituted + 24 UDP-N-acetyl-alpha-D-glucosamine(2-) <=> 24 H+ + Isohexadecanoyllipoteichoic acid (n=24), linked, N-acetyl-D-glucosamine + 24 UDP | cytosol | 2.7.8.- | HMPREF9307_RS05685 | -
UDP-N-acetylenolpyruvoylglucosamine reductase | H+ + NADPH + UDP-N-acetyl-3-O-(1-carboxyvinyl)-D-glucosamine => NADP+ + UDP-N-acetylmuramate | cytosol | 1.1.1.158 | HMPREF9307_RS11195 | -
UDP-N-acetylmuramoyl-L-alanine synthetase | L-alanine + ATP + UDP-N-acetylmuramate => ADP + H+ + phosphate + UDP-N-acetylmuramoyl-L-alanine | cytosol | 6.3.2.8 | HMPREF9307_RS08845 | -
UDP-N-acetylmuramoyl-L-alanyl-D-glutamate synthetase | ATP + D-Glutamate + UDP-N-acetylmuramoyl-L-alanine => ADP + H+ + phosphate + UDP-N-acetylmuramoyl-L-alanyl-D-glutamate | cytosol | 6.3.2.9 | HMPREF9307_RS05845 | -
UDP-N-acetylmuramoyl-L-alanyl-D-glutamyl-meso-2,6-diaminopimelate synthetase | meso-2,6-Diaminoheptanedioate + ATP + UDP-N-acetylmuramoyl-L-alanyl-D-glutamate => ADP + H+ + phosphate + UDP-N-acetylmuramoyl-L-alanyl-D-gamma-glutamyl-meso-2,6-diaminopimelate | cytosol | 6.3.2.13 | - | -
UDP-N-acetylmuramoyl-L-alanyl-D-glutamyl-meso-2,6-diaminopimeloyl-D-alanyl-D-alanine synthetase | D-Alanyl-D-alanine + ATP + UDP-N-acetylmuramoyl-L-alanyl-D-gamma-glutamyl-meso-2,6-diaminopimelate => ADP + H+ + phosphate + UDP-N-acetylmuramoyl-L-alanyl-D-glutamyl-meso-2,6-diaminopimeloyl-D-alanyl-D-alanine | cytosol | 6.3.2.15 | - | -
Undecaprenyl diphosphate synthase | Farnesyl diphosphate + 8 Isopentenyl diphosphate => 8 Diphosphate + Undecaprenyl diphosphate | cytosol | 2.5.1.31 | HMPREF9307_RS09370 | -